One subsystem of AGORA2 Helicobacter pylori Gambia94 24, a genome-scale metabolic model of Helicobacter pylori Gambia94 24, version 2.01: 18 reactions and 2 genes.
Reactions are grouped by the subsystem they have in other AGORA2 strains.

reaction | equation | compartment | EC | gene rule | PMID
Hydrolysis of L-alanyl-L-aspartate | L-alanyl-L-aspartate + H2O <-> L-alanine + L-aspartate | cytoplasm | 3.4.11.23 | HPGAM_RS06485 or HPGAM_RS02860 | -
Hydrolysis of L-alanyl-L-glutamine | L-alanyl-L-glutamine + H2O <-> L-alanine + L-glutamine | cytoplasm | 3.4.11.23 | HPGAM_RS06485 or HPGAM_RS02860 | -
Hydrolysis of L-alanyl-L-glutamate | L-alanyl-L-glutamate + H2O <-> L-alanine + L-glutamate | cytoplasm | 3.4.11.23 | HPGAM_RS06485 or HPGAM_RS02860 | -
Hydrolysis of L-alanylglycine | L-alanylglycine + H2O <-> L-alanine + Glycine | cytoplasm | 3.4.11.23 | HPGAM_RS06485 or HPGAM_RS02860 | -
Hydrolysis of L-alanyl-L-histidine | L-alanyl-L-histidine + H2O <-> L-alanine + L-histidine | cytoplasm | 3.4.11.23 | HPGAM_RS06485 or HPGAM_RS02860 | -
Hydrolysis of L-alanyl-L-leucine | L-alanyl-L-leucine + H2O <-> L-alanine + L-leucine | cytoplasm | 3.4.11.23 | HPGAM_RS06485 or HPGAM_RS02860 | -
Hydrolysis of L-alanyl-L-threonine | L-alanyl-L-threonine + H2O <-> L-alanine + L-threonine | cytoplasm | 3.4.11.23 | HPGAM_RS06485 or HPGAM_RS02860 | -
Hydrolysis of L-methionyl-L-alanine | H2O + L-methionyl-L-alanine <-> L-alanine + L-methionine | cytoplasm | 3.4.11.23 | HPGAM_RS06485 or HPGAM_RS02860 | -
Hydrolysis of Glycyl-L-methionine | Glycyl-L-methionine + H2O <-> Glycine + L-methionine | cytoplasm | 3.4.11.23 | HPGAM_RS06485 or HPGAM_RS02860 | -
Hydrolysis of Glycyl-L-asparagine | Glycyl-L-asparagine + H2O <-> L-asparagine + Glycine | cytoplasm | 3.4.11.23 | HPGAM_RS06485 or HPGAM_RS02860 | -
Hydrolysis of Glycyl-L-aspartate | Glycyl-L-aspartate + H2O <-> L-aspartate + Glycine | cytoplasm | 3.4.11.23 | HPGAM_RS06485 or HPGAM_RS02860 | -
Hydrolysis of Glycyl-L-glutamine | Glycyl-L-glutamine + H2O <-> L-glutamine + Glycine | cytoplasm | 3.4.11.23 | HPGAM_RS06485 or HPGAM_RS02860 | -
Hydrolysis of Glycyl-L-glutamate | Glycyl-L-glutamate + H2O <-> L-glutamate + Glycine | cytoplasm | 3.4.11.23 | HPGAM_RS06485 or HPGAM_RS02860 | -
Hydrolysis of Glycylleucine | Glycylleucine + H2O <-> Glycine + L-leucine | cytoplasm | 3.4.11.2 | HPGAM_RS06485 or HPGAM_RS02860 | -
Hydrolysis of Glycylphenylalanine | Glycylphenylalanine + H2O <-> Glycine + L-phenylalanine | cytoplasm | 3.4.11.2 | HPGAM_RS06485 or HPGAM_RS02860 | -
Hydrolysis of Prolylglycine | Glycylproline + H2O <-> Glycine + L-proline | cytoplasm | 3.4.13.18 | HPGAM_RS06485 or HPGAM_RS02860 | -
Hydrolysis of Glycyl-L-tyrosine | Glycyl-L-tyrosine + H2O <-> Glycine + L-tyrosine | cytoplasm | 3.4.11.23 | HPGAM_RS06485 or HPGAM_RS02860 | -
Gly-Cys aminopeptidase | Gly-Cys + H2O -> L-cysteine + Glycine | cytoplasm | - | HPGAM_RS06485 or HPGAM_RS02860 | -

Subsystem: Peptide metabolism